One subsystem of SRR9220025.asm1 (Gibbons-Lab/2021_microbiome_course_data), a genome-scale metabolic model of an organism or community that the file does not name: 4 reactions and 1 gene.
The model file names no subsystems; reactions are grouped by the subsystem or pathway that their identifiers have in BiGG, VMH, KEGG or MetaCyc, so a group may be only a fragment of its pathway.

1. Alpha-glucuronidase, de-branching xylan
   H2O + Xylan (4 backbone units, 1 glcur side chain) <=> D-Glucuronate + Xylotetraose  (cytosol)

2. Exo-xylosidase
   3 H2O + Xylotetraose <=> 4 D-Xylose  (cytosol)
   Genes: k141_39_17

3. Exo-xylosidase
   2 H2O + Xylotriose <=> 3 D-Xylose  (cytosol)
   Genes: k141_39_17

4. Exo-xylosidase
   H2O + Xylobiose <=> 2 D-Xylose  (cytosol)
   Genes: k141_39_17

Subsystem: Xylan Metabolism